Oscillatoria-nigro-viridis (paromita98/RECONSTRUCTION-OF-GENOME-SCALE-METABOLIC-MODEL): ammonia assimilation cycle II
Organism: an organism or community that the file does not name
4 reactions and 3 genes.

1. glutamine synthetase, putative (rxn31278_c0), EC 6.3.1.2
   NH3 + ATP + Undecaprenyl-diphospho-N-acetylmuramoyl-(N-acetylglucosamine)-L-alanyl-D-glutamyl-L-lysyl-D-alanyl-D-alanine → Phosphate + H+ + ADP + Undecaprenyl-diphospho-N-acetylmuramoyl-(N-acetylglucosamine)-L-alanyl-D-glutaminyl-L-lysyl-D-alanyl-D-alanine  (cytosol)
   Genes: NC_019729_1_6347854_6346442

2. glutamine synthetase, putative (rxn31279_c0), EC 6.3.1.2
   NH3 + ATP + Undecaprenyl-diphospho-N-acetylmuramoyl--N-acetylglucosamine-L-ala-D-glu-meso-2-6-diaminopimeloyl-D-ala-D-ala → Phosphate + H+ + ADP + Undecaprenyl-diphospho-N-acetylmuramoyl-(N-acetylglucosamine)-L-alanyl-D-glutaminyl-meso-2,6-diaminopimeloyl-D-alanyl-D-alanine  (cytosol)
   Genes: NC_019729_1_6347854_6346442

3. L-Glutamate:ammonia ligase (ADP-forming) (rxn00187_c0), EC 6.3.1.2
   NH3 + ATP + L-Glutamate → Phosphate + H+ + ADP + L-Glutamine  (cytosol)
   Genes: NC_019729_1_6347854_6346442

4. L-Glutamate:ferredoxin oxidoreductase (transaminating) (rxn05760_c0), EC 1.4.7.1
   2 H+ + 2-Oxoglutarate + L-Glutamine + 2 Reducedferredoxin → 2 L-Glutamate + 2 Oxidizedferredoxin  (cytosol)
   Genes: NC_019729_1_1847911_1843328 or NC_019729_1_2972666_2968077

Genes: NC_019729_1_6347854_6346442, NC_019729_1_1847911_1843328, NC_019729_1_2972666_2968077